Lactobacillus taiwanensis strain 114e (Tjmoutinho/Lactobacillus): Transport
Organism: Lactobacillus taiwanensis
95 reactions and 59 genes.
The model file names no subsystems; reactions are grouped by the subsystem or pathway that their identifiers have in BiGG, VMH, KEGG or MetaCyc, so a group may be only a fragment of its pathway.

reaction | equation | compartment | EC | gene rule | PMID
hydrogenase (ubiquinone-8: 2 protons) | 2 H+ [cytosol] + H2 [cytosol] + Ubiquinone-8 [cytosol] → 2 H+ [extracellular] + Ubiquinol-8 [cytosol] | several | 1.18.99.1 | 508451_._14_._peg_._1864 | -
L-methionine R-oxide transport via ABC system | H2O [cytosol] + ATP [cytosol] + L-methionine R-oxide [extracellular] → ADP [cytosol] + Phosphate [cytosol] + H+ [cytosol] + L-methionine R-oxide [cytosol] | several | - | 508451_._14_._peg_._979 and 508451_._14_._peg_._981 | -
Lead (Pb+2) ABC transporter | H2O [cytosol] + ATP [cytosol] + Pb [cytosol] → ADP [cytosol] + Phosphate [cytosol] + H+ [cytosol] + Pb [extracellular] | several | - | 508451_._14_._peg_._476 | -
glycine transport in/out via proton symport | Glycine [extracellular] + H+ [extracellular] ⇌ Glycine [cytosol] + H+ [cytosol] | several | 2.A.3.1.- | 508451_._14_._peg_._1797 or 508451_._14_._peg_._332 | -
oligopeptide-transporting ATPase | H2O [cytosol] + ATP [cytosol] + L-alanylglycine [extracellular] → ADP [cytosol] + Phosphate [cytosol] + H+ [cytosol] + L-alanylglycine [cytosol] | several | 3.6.3.23, 3.A.1.5.- | (508451_._14_._peg_._240 or 508451_._14_._peg_._906) or (508451_._14_._peg_._242 or 508451_._14_._peg_._908) or (508451_._14_._peg_._241 or 508451_._14_._peg_._905) or (508451_._14_._peg_._1134 or 508451_._14_._peg_._1135 or 508451_._14_._peg_._1205 or 508451_._14_._peg_._166 or 508451_._14_._peg_._244 or 508451_._14_._peg_._859 or 508451_._14_._peg_._909 or 508451_._14_._peg_._910) | -
Dipeptide transport via ABC system (ala-thr) | H2O [cytosol] + ATP [cytosol] + ala-L-Thr-L [extracellular] → ADP [cytosol] + Phosphate [cytosol] + H+ [cytosol] + ala-L-Thr-L [cytosol] | several | 3.A.1.5.- | (508451_._14_._peg_._240 or 508451_._14_._peg_._906) or (508451_._14_._peg_._242 or 508451_._14_._peg_._908) or (508451_._14_._peg_._241 or 508451_._14_._peg_._905) or (508451_._14_._peg_._1134 or 508451_._14_._peg_._1135 or 508451_._14_._peg_._1205 or 508451_._14_._peg_._166 or 508451_._14_._peg_._244 or 508451_._14_._peg_._859 or 508451_._14_._peg_._909 or 508451_._14_._peg_._910) | -
Dipeptide transport via ABC system (ala-glu) | H2O [cytosol] + ATP [cytosol] + ala-L-glu-L [extracellular] → ADP [cytosol] + Phosphate [cytosol] + H+ [cytosol] + ala-L-glu-L [cytosol] | several | 3.A.1.5.- | (508451_._14_._peg_._240 or 508451_._14_._peg_._906) or (508451_._14_._peg_._242 or 508451_._14_._peg_._908) or (508451_._14_._peg_._241 or 508451_._14_._peg_._905) or (508451_._14_._peg_._1134 or 508451_._14_._peg_._1135 or 508451_._14_._peg_._1205 or 508451_._14_._peg_._166 or 508451_._14_._peg_._244 or 508451_._14_._peg_._859 or 508451_._14_._peg_._909 or 508451_._14_._peg_._910) | -
salicin transport via PEP:Pyr PTS | Phosphoenolpyruvate [cytosol] + Salicin [extracellular] ⇌ Pyruvate [cytosol] + Salicin-6P [cytosol] | several | - | 508451_._14_._peg_._623 | -
D-glucosamine transport via PEP:Pyr PTS | Phosphoenolpyruvate [cytosol] + GLUM [extracellular] ⇌ Pyruvate [cytosol] + D-Glucosamine phosphate [cytosol] | several | - | 508451_._14_._peg_._623 | -
D-fructose transport via PEP:Pyr PTS | Phosphoenolpyruvate [cytosol] + D-Fructose [extracellular] ⇌ Pyruvate [cytosol] + D-fructose-1-phosphate [cytosol] | several | - | 508451_._14_._peg_._1259 and 508451_._14_._peg_._1259 and 508451_._14_._peg_._1259 and 508451_._14_._peg_._623 | -
mannitol transport via PEP:Pyr PTS | Phosphoenolpyruvate [cytosol] + D-Mannitol [extracellular] ⇌ Pyruvate [cytosol] + D-mannitol-1-phosphate [cytosol] | several | - | 508451_._14_._peg_._623 | -
maltose transport via PEP:Pyr PTS | Phosphoenolpyruvate [cytosol] + Maltose [extracellular] ⇌ Pyruvate [cytosol] + maltose-6-phosphate [cytosol] | several | - | 508451_._14_._peg_._623 | -
sucrose transport via PEP:Pyr PTS | Phosphoenolpyruvate [cytosol] + Sucrose [extracellular] ⇌ Pyruvate [cytosol] + 6-Phosphosucrose [cytosol] | several | - | 508451_._14_._peg_._1308 and 508451_._14_._peg_._1308 and 508451_._14_._peg_._623 | -
Galactitol transport via PEP:Pyr PTS | Phosphoenolpyruvate [cytosol] + Dulcose [extracellular] ⇌ Pyruvate [cytosol] + Galactitol 1-phosphate [cytosol] | several | - | 508451_._14_._peg_._623 | -
N-Acetyl-D-glucosamine transport via PEP:Pyr PTS | Phosphoenolpyruvate [cytosol] + N-Acetyl-D-glucosamine [extracellular] ⇌ Pyruvate [cytosol] + N-Acetyl-D-glucosamine 6-phosphate [cytosol] | several | - | 508451_._14_._peg_._623 | -
arbutin transport via PEP:Pyr PTS | Phosphoenolpyruvate [cytosol] + Ursin [extracellular] ⇌ Pyruvate [cytosol] + Arbutin-6P [cytosol] | several | - | 508451_._14_._peg_._623 | -
Lactose transport via PEP:Pyr PTS | Phosphoenolpyruvate [cytosol] + LACT [extracellular] ⇌ Pyruvate [cytosol] + Lactose-6-phosphate [cytosol] | several | - | 508451_._14_._peg_._1782 or 508451_._14_._peg_._1782 | -
D-sorbitol transport via PEP:Pyr PTS | Phosphoenolpyruvate [cytosol] + Sorbitol [extracellular] ⇌ Pyruvate [cytosol] + Sorbitol 6-phosphate [cytosol] | several | - | 508451_._14_._peg_._623 | -
D-mannose transport via PEP:Pyr PTS | Phosphoenolpyruvate [cytosol] + D-Mannose [extracellular] ⇌ Pyruvate [cytosol] + D-mannose-6-phosphate [cytosol] | several | - | 508451_._14_._peg_._1327 or (508451_._14_._peg_._1328 and 508451_._14_._peg_._1329 and 508451_._14_._peg_._1329 and 508451_._14_._peg_._623) | -
D-glucose transport via PEP:Pyr PTS | D-Glucose [extracellular] + Phosphoenolpyruvate [cytosol] ⇌ Pyruvate [cytosol] + D-glucose-6-phosphate [cytosol] | several | - | 508451_._14_._peg_._623 | -
trehalose transport via PEP:Pyr PTS | Phosphoenolpyruvate [cytosol] + TRHL [extracellular] ⇌ Pyruvate [cytosol] + Trehalose 6-phosphate [cytosol] | several | - | 508451_._14_._peg_._1604 and 508451_._14_._peg_._1604 and 508451_._14_._peg_._623 | -
cellobiose transport via PEP:Pyr PTS | Phosphoenolpyruvate [cytosol] + CELB [extracellular] ⇌ Pyruvate [cytosol] + cellobiose 6-phoshate [cytosol] | several | - | ((508451_._14_._peg_._1662 or 508451_._14_._peg_._223 or 508451_._14_._peg_._231) and 508451_._14_._peg_._226) or 508451_._14_._peg_._224 | -
Cadmium-translocating P-type ATPase | H2O [cytosol] + ATP [cytosol] + Cd2+ [cytosol] → ADP [cytosol] + Phosphate [cytosol] + H+ [cytosol] + Cd2+ [extracellular] | several | 3.6.3.3, 3.6.3.46, 3.A.3.-.- | 508451_._14_._peg_._476 | -
ATP phosphohydrolase (glycerol-3-phosphate-importing) | H2O [cytosol] + ATP [cytosol] + Glycerol-3-phosphate [extracellular] → ADP [cytosol] + Phosphate [cytosol] + H+ [cytosol] + Glycerol-3-phosphate [cytosol] | several | 3.6.3.20, 7.6.2.j | 508451_._14_._peg_._1171 | -
H2Ot5 | H2O [cytosol] → H2O [extracellular] | several | - | - | -
oligopeptide-transporting ATPase | H2O [cytosol] + ATP [cytosol] + Cys-Gly [extracellular] → ADP [cytosol] + Phosphate [cytosol] + H+ [cytosol] + Cys-Gly [cytosol] | several | 3.6.3.23, 3.A.1.5.- | (508451_._14_._peg_._240 or 508451_._14_._peg_._906) or (508451_._14_._peg_._242 or 508451_._14_._peg_._908) or (508451_._14_._peg_._241 or 508451_._14_._peg_._905) or (508451_._14_._peg_._1134 or 508451_._14_._peg_._1135 or 508451_._14_._peg_._1205 or 508451_._14_._peg_._166 or 508451_._14_._peg_._244 or 508451_._14_._peg_._859 or 508451_._14_._peg_._909 or 508451_._14_._peg_._910) | -
arginine/ornithine antiporter | L-Arginine [extracellular] + Ornithine [cytosol] ⇌ L-Arginine [cytosol] + Ornithine [extracellular] | several | - | 508451_._14_._peg_._1643 | -
oligopeptide-transporting ATPase | H2O [cytosol] + ATP [cytosol] + Gly-Met [extracellular] → ADP [cytosol] + Phosphate [cytosol] + H+ [cytosol] + Gly-Met [cytosol] | several | 3.6.3.23, 3.A.1.5.- | (508451_._14_._peg_._240 or 508451_._14_._peg_._906) or (508451_._14_._peg_._242 or 508451_._14_._peg_._908) or (508451_._14_._peg_._241 or 508451_._14_._peg_._905) or (508451_._14_._peg_._1134 or 508451_._14_._peg_._1135 or 508451_._14_._peg_._1205 or 508451_._14_._peg_._166 or 508451_._14_._peg_._244 or 508451_._14_._peg_._859 or 508451_._14_._peg_._909 or 508451_._14_._peg_._910) | -
phosphate-transporting ATPase | H2O [cytosol] + ATP [cytosol] + Phosphate [extracellular] ⇌ ADP [cytosol] + 2 Phosphate [cytosol] + H+ [cytosol] | several | 3.6.3.27, 3.A.1.7.-, 7.3.2.1 | (508451_._14_._peg_._1640 or 508451_._14_._peg_._1641) and 508451_._14_._peg_._1637 and 508451_._14_._peg_._1638 and 508451_._14_._peg_._1639 | -
nonpolar-amino-acid-transporting ATPase | H2O [cytosol] + ATP [cytosol] + L-Methionine [extracellular] → ADP [cytosol] + Phosphate [cytosol] + L-Methionine [cytosol] + H+ [cytosol] | several | 3.6.3.22 | 508451_._14_._peg_._979 and 508451_._14_._peg_._981 | -
cytochrome oxidase bo3 (ubiquinol-8: 2.5 protons) | 0.5 O2 [cytosol] + 2.5 H+ [cytosol] + Ubiquinol-8 [cytosol] → H2O [cytosol] + 2.5 H+ [extracellular] + Ubiquinone-8 [cytosol] | several | - | 508451_._14_._peg_._1863 and 508451_._14_._peg_._1864 | -
zinc transport via ABC system | H2O [cytosol] + ATP [cytosol] + Zn2+ [extracellular] → ADP [cytosol] + Phosphate [cytosol] + Zn2+ [cytosol] + H+ [cytosol] | several | 3.A.1.15.-, 7.2.2.s | 508451_._14_._peg_._1255 | -
oligopeptide-transporting ATPase | H2O [cytosol] + ATP [cytosol] + ala-L-asp-L [extracellular] → ADP [cytosol] + Phosphate [cytosol] + H+ [cytosol] + ala-L-asp-L [cytosol] | several | 3.6.3.23, 3.A.1.5.- | (508451_._14_._peg_._240 or 508451_._14_._peg_._906) or (508451_._14_._peg_._242 or 508451_._14_._peg_._908) or (508451_._14_._peg_._241 or 508451_._14_._peg_._905) or (508451_._14_._peg_._1134 or 508451_._14_._peg_._1135 or 508451_._14_._peg_._1205 or 508451_._14_._peg_._166 or 508451_._14_._peg_._244 or 508451_._14_._peg_._859 or 508451_._14_._peg_._909 or 508451_._14_._peg_._910) | -
Gly-Phe ABC transporters | H2O [cytosol] + ATP [cytosol] + Gly-Phe [extracellular] → ADP [cytosol] + Phosphate [cytosol] + H+ [cytosol] + Gly-Phe [cytosol] | several | 3.A.1.5.- | (508451_._14_._peg_._240 or 508451_._14_._peg_._906) or (508451_._14_._peg_._242 or 508451_._14_._peg_._908) or (508451_._14_._peg_._241 or 508451_._14_._peg_._905) or (508451_._14_._peg_._1134 or 508451_._14_._peg_._1135 or 508451_._14_._peg_._1205 or 508451_._14_._peg_._166 or 508451_._14_._peg_._244 or 508451_._14_._peg_._859 or 508451_._14_._peg_._909 or 508451_._14_._peg_._910) | -
D-serine transport via proton symport | H+ [extracellular] + D-Serine [extracellular] ⇌ H+ [cytosol] + D-Serine [cytosol] | several | 2.A.3.1.- | 508451_._14_._peg_._1797 or 508451_._14_._peg_._332 | -
SERt2 | L-Serine [extracellular] + H+ [extracellular] ⇌ L-Serine [cytosol] + H+ [cytosol] | several | 2.A.42.-.- | 508451_._14_._peg_._1797 or 508451_._14_._peg_._332 | -
D-methionine transport via ABC system | H2O [cytosol] + ATP [cytosol] + D-Methionine [extracellular] → ADP [cytosol] + Phosphate [cytosol] + H+ [cytosol] + D-Methionine [cytosol] | several | 7.4.2.j | 508451_._14_._peg_._979 and 508451_._14_._peg_._981 | -
Butyro-betaine ABC transport | H2O [cytosol] + ATP [cytosol] + Butyro-betaine [extracellular] → ADP [cytosol] + Phosphate [cytosol] + H+ [cytosol] + Butyro-betaine [cytosol] | several | - | 508451_._14_._peg_._1670 and 508451_._14_._peg_._1671 and 508451_._14_._peg_._1671 | -
Gly-Cys ABC transporters | H2O [cytosol] + ATP [cytosol] + Gly-Cys [extracellular] → ADP [cytosol] + Phosphate [cytosol] + H+ [cytosol] + Gly-Cys [cytosol] | several | 3.A.1.5.- | (508451_._14_._peg_._240 or 508451_._14_._peg_._906) or (508451_._14_._peg_._242 or 508451_._14_._peg_._908) or (508451_._14_._peg_._241 or 508451_._14_._peg_._905) or (508451_._14_._peg_._1134 or 508451_._14_._peg_._1135 or 508451_._14_._peg_._1205 or 508451_._14_._peg_._166 or 508451_._14_._peg_._244 or 508451_._14_._peg_._859 or 508451_._14_._peg_._909 or 508451_._14_._peg_._910) | -
Xanthine ion-coupled transport | H+ [extracellular] + XAN [extracellular] ⇌ H+ [cytosol] + XAN [cytosol] | several | 2.A.40.-.- | 508451_._14_._peg_._182 | -
NADH dehydrogenase (ubiquinone-8 & 3.5 protons) | NADH [cytosol] + 4.5 H+ [cytosol] + Ubiquinone-8 [cytosol] ⇌ NAD [cytosol] + 3.5 H+ [extracellular] + Ubiquinol-8 [cytosol] | several | 1.6.5.3 | 508451_._14_._peg_._1150 or 508451_._14_._peg_._503 or 508451_._14_._peg_._63 or 508451_._14_._peg_._64 | -
oligopeptide-transporting ATPase | H2O [cytosol] + ATP [cytosol] + Gly-Gln [extracellular] → ADP [cytosol] + Phosphate [cytosol] + H+ [cytosol] + Gly-Gln [cytosol] | several | 3.6.3.23, 3.A.1.5.- | (508451_._14_._peg_._240 or 508451_._14_._peg_._906) or (508451_._14_._peg_._242 or 508451_._14_._peg_._908) or (508451_._14_._peg_._241 or 508451_._14_._peg_._905) or (508451_._14_._peg_._1134 or 508451_._14_._peg_._1135 or 508451_._14_._peg_._1205 or 508451_._14_._peg_._166 or 508451_._14_._peg_._244 or 508451_._14_._peg_._859 or 508451_._14_._peg_._909 or 508451_._14_._peg_._910) | -
riboflavin transport in via proton symport | H+ [extracellular] + Riboflavin [extracellular] ⇌ H+ [cytosol] + Riboflavin [cytosol] | several | - | 508451_._14_._peg_._1457 | -
D-alanine transport via proton symport | H+ [extracellular] + D-Alanine [extracellular] ⇌ H+ [cytosol] + D-Alanine [cytosol] | several | 2.A.3.1.- | (508451_._14_._peg_._1797 or 508451_._14_._peg_._332) or (508451_._14_._peg_._1797 or 508451_._14_._peg_._332) | -
Glycine betaine transport via ABC system | H2O [cytosol] + ATP [cytosol] + BET [extracellular] → ADP [cytosol] + Phosphate [cytosol] + H+ [cytosol] + BET [cytosol] | several | 3.A.1.12.- | (508451_._14_._peg_._1670 and 508451_._14_._peg_._1671 and 508451_._14_._peg_._1671) or 508451_._14_._peg_._1670 | -
Gly-Try ABC transporters | H2O [cytosol] + ATP [cytosol] + Gly-Tyr [extracellular] → ADP [cytosol] + Phosphate [cytosol] + H+ [cytosol] + Gly-Tyr [cytosol] | several | 3.A.1.5.- | (508451_._14_._peg_._240 or 508451_._14_._peg_._906) or (508451_._14_._peg_._242 or 508451_._14_._peg_._908) or (508451_._14_._peg_._241 or 508451_._14_._peg_._905) or (508451_._14_._peg_._1134 or 508451_._14_._peg_._1135 or 508451_._14_._peg_._1205 or 508451_._14_._peg_._166 or 508451_._14_._peg_._244 or 508451_._14_._peg_._859 or 508451_._14_._peg_._909 or 508451_._14_._peg_._910) | -
ATP phosphohydrolase (ferric-ion-transporting) | H2O [cytosol] + ATP [cytosol] + fe3 [extracellular] → ADP [cytosol] + Phosphate [cytosol] + H+ [cytosol] + fe3 [cytosol] | several | 3.6.3.30, 7.2.2.e | - | -
Proton sodium antiport | H+ [cytosol] + Na+ [extracellular] ⇌ H+ [extracellular] + Na+ [cytosol] | several | - | 508451_._14_._peg_._1886 or 508451_._14_._peg_._1886 | -
cobalt transport in/out via permease (no H+) | Co2+ [cytosol] ⇌ Co2+ [extracellular] | several | - | 508451_._14_._peg_._440 | -
arsenobetaine transport in via ABC system | H2O [cytosol] + ATP [cytosol] + ARSENOBETAINE [extracellular] → ADP [cytosol] + Phosphate [cytosol] + H+ [cytosol] + ARSENOBETAINE [cytosol] | several | - | 508451_._14_._peg_._1670 and 508451_._14_._peg_._1671 and 508451_._14_._peg_._1671 | -
L-methionine S-oxide transport via ABC system | H2O [cytosol] + ATP [cytosol] + L-Methionine S-oxide [extracellular] → ADP [cytosol] + Phosphate [cytosol] + H+ [cytosol] + L-Methionine S-oxide [cytosol] | several | - | 508451_._14_._peg_._979 and 508451_._14_._peg_._981 | -
Mercury (Hg+2) ABC transporter | H2O [cytosol] + ATP [cytosol] + Hg2+ [cytosol] → ADP [cytosol] + Phosphate [cytosol] + H+ [cytosol] + Hg2+ [extracellular] | several | - | 508451_._14_._peg_._476 | -
oligopeptide-transporting ATPase | H2O [cytosol] + ATP [cytosol] + Ala-Leu [extracellular] → ADP [cytosol] + Phosphate [cytosol] + H+ [cytosol] + Ala-Leu [cytosol] | several | 3.6.3.23, 3.A.1.5.- | (508451_._14_._peg_._240 or 508451_._14_._peg_._906) or (508451_._14_._peg_._242 or 508451_._14_._peg_._908) or (508451_._14_._peg_._241 or 508451_._14_._peg_._905) or (508451_._14_._peg_._1134 or 508451_._14_._peg_._1135 or 508451_._14_._peg_._1205 or 508451_._14_._peg_._166 or 508451_._14_._peg_._244 or 508451_._14_._peg_._859 or 508451_._14_._peg_._909 or 508451_._14_._peg_._910) | -
oligopeptide-transporting ATPase | H2O [cytosol] + ATP [cytosol] + gly-asp-L [extracellular] → ADP [cytosol] + Phosphate [cytosol] + H+ [cytosol] + gly-asp-L [cytosol] | several | 3.6.3.23 | (508451_._14_._peg_._240 or 508451_._14_._peg_._906) or (508451_._14_._peg_._242 or 508451_._14_._peg_._908) or (508451_._14_._peg_._241 or 508451_._14_._peg_._905) or (508451_._14_._peg_._1134 or 508451_._14_._peg_._1135 or 508451_._14_._peg_._1205 or 508451_._14_._peg_._166 or 508451_._14_._peg_._244 or 508451_._14_._peg_._859 or 508451_._14_._peg_._909 or 508451_._14_._peg_._910) | -
cytochrome oxidase bd (menaquinol-8: 2 protons) | 0.5 O2 [cytosol] + 2 H+ [cytosol] + Menaquinol 8 [cytosol] → H2O [cytosol] + 2 H+ [extracellular] + Menaquinone 8 [cytosol] | several | - | 508451_._14_._peg_._1864 or 508451_._14_._peg_._1863 | -
Hypoxanthine ion-coupled transport | H+ [extracellular] + HYXN [extracellular] ⇌ H+ [cytosol] + HYXN [cytosol] | several | - | 508451_._14_._peg_._489 or 508451_._14_._peg_._490 or 508451_._14_._peg_._492 | -
Crotono-betaine ABC transport | H2O [cytosol] + ATP [cytosol] + crotonobetaine [extracellular] → ADP [cytosol] + Phosphate [cytosol] + H+ [cytosol] + crotonobetaine [cytosol] | several | - | 508451_._14_._peg_._1670 and 508451_._14_._peg_._1671 and 508451_._14_._peg_._1671 | -
Dipeptide transport via ABC system (gly-pro-L) | H2O [cytosol] + ATP [cytosol] + gly-pro-L [extracellular] → ADP [cytosol] + Phosphate [cytosol] + H+ [cytosol] + gly-pro-L [cytosol] | several | 3.A.1.5.- | (508451_._14_._peg_._240 or 508451_._14_._peg_._906) or (508451_._14_._peg_._242 or 508451_._14_._peg_._908) or (508451_._14_._peg_._241 or 508451_._14_._peg_._905) or (508451_._14_._peg_._1134 or 508451_._14_._peg_._1135 or 508451_._14_._peg_._1205 or 508451_._14_._peg_._166 or 508451_._14_._peg_._244 or 508451_._14_._peg_._859 or 508451_._14_._peg_._909 or 508451_._14_._peg_._910) | -
Gly-Leu ABC transporters | H2O [cytosol] + ATP [cytosol] + Gly-Leu [extracellular] → ADP [cytosol] + Phosphate [cytosol] + H+ [cytosol] + Gly-Leu [cytosol] | several | 3.A.1.5.- | (508451_._14_._peg_._240 or 508451_._14_._peg_._906) or (508451_._14_._peg_._242 or 508451_._14_._peg_._908) or (508451_._14_._peg_._241 or 508451_._14_._peg_._905) or (508451_._14_._peg_._1134 or 508451_._14_._peg_._1135 or 508451_._14_._peg_._1205 or 508451_._14_._peg_._166 or 508451_._14_._peg_._244 or 508451_._14_._peg_._859 or 508451_._14_._peg_._909 or 508451_._14_._peg_._910) | -
O2 transport via diffusion | O2 [extracellular] ⇌ O2 [cytosol] | several | - | - | -
Dipeptide transport via ABC system (gly-glu) | H2O [cytosol] + ATP [cytosol] + gly-glu-L [extracellular] → ADP [cytosol] + Phosphate [cytosol] + H+ [cytosol] + gly-glu-L [cytosol] | several | - | (508451_._14_._peg_._240 or 508451_._14_._peg_._906) or (508451_._14_._peg_._242 or 508451_._14_._peg_._908) or (508451_._14_._peg_._241 or 508451_._14_._peg_._905) or (508451_._14_._peg_._1134 or 508451_._14_._peg_._1135 or 508451_._14_._peg_._1205 or 508451_._14_._peg_._166 or 508451_._14_._peg_._244 or 508451_._14_._peg_._859 or 508451_._14_._peg_._909 or 508451_._14_._peg_._910) | -
oligopeptide-transporting ATPase | H2O [cytosol] + ATP [cytosol] + Ala-Gln [extracellular] → ADP [cytosol] + Phosphate [cytosol] + H+ [cytosol] + Ala-Gln [cytosol] | several | 3.6.3.23, 3.A.1.5.- | (508451_._14_._peg_._240 or 508451_._14_._peg_._906) or (508451_._14_._peg_._242 or 508451_._14_._peg_._908) or (508451_._14_._peg_._241 or 508451_._14_._peg_._905) or (508451_._14_._peg_._1134 or 508451_._14_._peg_._1135 or 508451_._14_._peg_._1205 or 508451_._14_._peg_._166 or 508451_._14_._peg_._244 or 508451_._14_._peg_._859 or 508451_._14_._peg_._909 or 508451_._14_._peg_._910) | -
Uracil permease | H+ [extracellular] + Uracil [extracellular] ⇌ H+ [cytosol] + Uracil [cytosol] | several | 2.A.40.-.- | 508451_._14_._peg_._1550 | -
Dipeptide transport via ABC system (met-ala) | H2O [cytosol] + ATP [cytosol] + met-L-ala-L [extracellular] → ADP [cytosol] + Phosphate [cytosol] + H+ [cytosol] + met-L-ala-L [cytosol] | several | 3.A.1.5.- | (508451_._14_._peg_._240 or 508451_._14_._peg_._906) or (508451_._14_._peg_._242 or 508451_._14_._peg_._908) or (508451_._14_._peg_._241 or 508451_._14_._peg_._905) or (508451_._14_._peg_._1134 or 508451_._14_._peg_._1135 or 508451_._14_._peg_._1205 or 508451_._14_._peg_._166 or 508451_._14_._peg_._244 or 508451_._14_._peg_._859 or 508451_._14_._peg_._909 or 508451_._14_._peg_._910) | -
Dipeptide transport via ABC system (gly-asn) | H2O [cytosol] + ATP [cytosol] + gly-asn-L [extracellular] → ADP [cytosol] + Phosphate [cytosol] + H+ [cytosol] + gly-asn-L [cytosol] | several | 3.A.1.5.- | (508451_._14_._peg_._240 or 508451_._14_._peg_._906) or (508451_._14_._peg_._242 or 508451_._14_._peg_._908) or (508451_._14_._peg_._241 or 508451_._14_._peg_._905) or (508451_._14_._peg_._1134 or 508451_._14_._peg_._1135 or 508451_._14_._peg_._1205 or 508451_._14_._peg_._166 or 508451_._14_._peg_._244 or 508451_._14_._peg_._859 or 508451_._14_._peg_._909 or 508451_._14_._peg_._910) | -
Potassium uptake | K+ [extracellular] ⇌ K+ [cytosol] | several | 1.A.1.-.- | 508451_._14_._peg_._1696 | -
oligopeptide-transporting ATPase | H2O [cytosol] + ATP [cytosol] + Ala-His [extracellular] → ADP [cytosol] + Phosphate [cytosol] + H+ [cytosol] + Ala-His [cytosol] | several | 3.6.3.23, 3.A.1.5.- | (508451_._14_._peg_._240 or 508451_._14_._peg_._906) or (508451_._14_._peg_._242 or 508451_._14_._peg_._908) or (508451_._14_._peg_._241 or 508451_._14_._peg_._905) or (508451_._14_._peg_._1134 or 508451_._14_._peg_._1135 or 508451_._14_._peg_._1205 or 508451_._14_._peg_._166 or 508451_._14_._peg_._244 or 508451_._14_._peg_._859 or 508451_._14_._peg_._909 or 508451_._14_._peg_._910) | -
thiamine transport via ABC system | H2O [cytosol] + ATP [cytosol] + Thiamin [extracellular] → ADP [cytosol] + Phosphate [cytosol] + H+ [cytosol] + Thiamin [cytosol] | several | 7.6.2.p | 508451_._14_._peg_._367 and 508451_._14_._peg_._368 | -
CO2 transporter via diffusion | CO2 [extracellular] ⇌ CO2 [cytosol] | several | - | - | -
spermidine transport via ABC system | H2O [cytosol] + ATP [cytosol] + Spermidine [extracellular] → ADP [cytosol] + Phosphate [cytosol] + H+ [cytosol] + Spermidine [cytosol] | several | 3.6.3.31 | - | -
calcium transport in/out via proton antiporter | Ca2+ [extracellular] + H+ [cytosol] → Ca2+ [cytosol] + H+ [extracellular] | several | 2.A.19.-.- | - | -
folate transport via proton simport | H+ [extracellular] + Folate [extracellular] → H+ [cytosol] + Folate [cytosol] | several | - | - | -
Guanosine ion-coupled transport | H+ [extracellular] + Guanosine [extracellular] → H+ [cytosol] + Guanosine [cytosol] | several | - | - | -
Heme transport via ABC system | H2O [cytosol] + ATP [cytosol] + Heme [extracellular] → ADP [cytosol] + Phosphate [cytosol] + Heme [cytosol] + H+ [cytosol] | several | - | - | -
L-valine transport in via proton symport | H+ [extracellular] + L-Valine [extracellular] → H+ [cytosol] + L-Valine [cytosol] | several | - | - | -
manganese transport in via proton symport | Mn2+ [extracellular] + H+ [extracellular] → Mn2+ [cytosol] + H+ [cytosol] | several | 2.A.55.-.- | - | -
Menaquinone transport | Menaquinone 7 [extracellular] → Menaquinone 7 [cytosol] | several | - | - | -
Octadecanoate transport via proton symport | H+ [extracellular] + ocdca [extracellular] → H+ [cytosol] + ocdca [cytosol] | several | - | - | -
L-lysine reversible transport via proton symport | L-Lysine [extracellular] + H+ [extracellular] → L-Lysine [cytosol] + H+ [cytosol] | several | - | - | -
M-diaminopimelic acid ABC transport | H2O [cytosol] + ATP [cytosol] + meso-2,6-Diaminopimelate [extracellular] → ADP [cytosol] + Phosphate [cytosol] + H+ [cytosol] + meso-2,6-Diaminopimelate [cytosol] | several | 7.4.2.- | - | -
NADH dehydrogenase (demethylmenaquinone-8 & 2.8 protons) | NAD [cytosol] + 2.8 H+ [extracellular] + 2-Demethylmenaquinol 8 [cytosol] → NADH [cytosol] + 3.8 H+ [cytosol] + 2-Demethylmenaquinone 8 [cytosol] | several | 1.6.5.3 | - | -
L-tryptophan transport in via proton symport | L-Tryptophan [extracellular] + H+ [extracellular] → L-Tryptophan [cytosol] + H+ [cytosol] | several | 2.A.3.1.- | - | -
NADP transporter | NADP [extracellular] → NADP [cytosol] | several | - | - | -
Transport of putrescine, extracellular | H+ [extracellular] + Putrescine [extracellular] → H+ [cytosol] + Putrescine [cytosol] | several | - | - | -
sulfate transport in via proton symport | Sulfate [extracellular] + H+ [extracellular] → Sulfate [cytosol] + H+ [cytosol] | several | 2.A.53.-.- | - | -
CoA transporter | CoA [extracellular] → CoA [cytosol] | several | - | - | -
ARGt2 | L-Arginine [extracellular] + H+ [extracellular] → L-Arginine [cytosol] + H+ [cytosol] | several | - | - | -
ADNt2r | H+ [extracellular] + Adenosine [extracellular] → H+ [cytosol] + Adenosine [cytosol] | several | - | - | -
Branched chain amino acid:H+ symporter (Isoleucine) | H+ [extracellular] + L-Isoleucine [extracellular] → H+ [cytosol] + L-Isoleucine [cytosol] | several | - | - | -
Dephospho-CoA transporter | 2 H+ [extracellular] + Dephospho-CoA [extracellular] → 2 H+ [cytosol] + Dephospho-CoA [cytosol] | several | - | - | -
chlorideion transport out via diffusion | Cl- [extracellular] → Cl- [cytosol] | several | - | - | -
Copper transport via ABC system | H2O [cytosol] + ATP [cytosol] + Cu2+ [extracellular] → ADP [cytosol] + Phosphate [cytosol] + Cu2+ [cytosol] + H+ [cytosol] | several | - | 508451_._14_._peg_._476 | -
Copper-transporting ATPase | H2O [cytosol] + ATP [cytosol] + Cu2+ [cytosol] → ADP [cytosol] + Phosphate [cytosol] + Cu2+ [extracellular] + H+ [cytosol] | several | 3.6.3.-, 3.6.3.4, 3.A.3.-.- | 508451_._14_._peg_._476 | -
Mg2+-importing ATPase | H2O [cytosol] + ATP [cytosol] + Mg [extracellular] → ADP [cytosol] + Phosphate [cytosol] + H+ [cytosol] + Mg [cytosol] | several | 3.6.3.2, 7.2.2.m | - | -
magnesium transport in/out via permease (no H+) | Mg [cytosol] ⇌ Mg [extracellular] | several | 1.A.35.-.- | 508451_._14_._peg_._440 | -

Genes: 508451_._14_._peg_._1864, 508451_._14_._peg_._979, 508451_._14_._peg_._981, 508451_._14_._peg_._476, 508451_._14_._peg_._1797, 508451_._14_._peg_._332, 508451_._14_._peg_._240, 508451_._14_._peg_._906, 508451_._14_._peg_._242, 508451_._14_._peg_._908, 508451_._14_._peg_._241, 508451_._14_._peg_._905, 508451_._14_._peg_._1134, 508451_._14_._peg_._1135, 508451_._14_._peg_._1205, 508451_._14_._peg_._166, 508451_._14_._peg_._244, 508451_._14_._peg_._859, 508451_._14_._peg_._909, 508451_._14_._peg_._910, 508451_._14_._peg_._623, 508451_._14_._peg_._1259, 508451_._14_._peg_._1171, 508451_._14_._peg_._1643, 508451_._14_._peg_._1640, 508451_._14_._peg_._1641, 508451_._14_._peg_._1637, 508451_._14_._peg_._1638, 508451_._14_._peg_._1639, 508451_._14_._peg_._1863, 508451_._14_._peg_._1255, 508451_._14_._peg_._1308, 508451_._14_._peg_._1670, 508451_._14_._peg_._1671, 508451_._14_._peg_._1782, 508451_._14_._peg_._182, 508451_._14_._peg_._1150, 508451_._14_._peg_._503, 508451_._14_._peg_._63, 508451_._14_._peg_._64, 508451_._14_._peg_._1457, 508451_._14_._peg_._1327, 508451_._14_._peg_._1328, 508451_._14_._peg_._1329, 508451_._14_._peg_._1886, 508451_._14_._peg_._440, 508451_._14_._peg_._1604, 508451_._14_._peg_._489, 508451_._14_._peg_._490, 508451_._14_._peg_._492, 508451_._14_._peg_._1550, 508451_._14_._peg_._1696, 508451_._14_._peg_._367, 508451_._14_._peg_._368, 508451_._14_._peg_._1662, 508451_._14_._peg_._223, 508451_._14_._peg_._231, 508451_._14_._peg_._226, 508451_._14_._peg_._224